Pathway: Quorum sensing - Arthrobacter sp. PGP41
KEGG pathway arth02024
Organism: Arthrobacter sp. PGP41 (Prokaryotes > Bacteria > Actinomycetota > Arthrobacter)
The steps and any description are KEGG's general ones. This genome's genes are matched to them by orthology.
Class: Cellular Processes > Cellular community - prokaryotes

[Genes]
C3B78_08025: anthranilate synthase component I [K01657; EC 4.1.3.27]
C3B78_12955: glycosyl transferase [K12990; EC 2.4.1.-]
C3B78_00230: phenazine biosynthesis protein [K20260]
C3B78_07390: 3-deoxy-7-phosphoheptulonate synthase class II [K01626; EC 2.5.1.54]
C3B78_16200: 3-deoxy-7-phosphoheptulonate synthase [K01626; EC 2.5.1.54]
C3B78_15065: DNA-binding response regulator [K07667]
C3B78_05665: amino acid ABC transporter substrate-binding protein [K01999]
C3B78_05690: branched-chain amino acid ABC transporter permease [K01997]
C3B78_05685: branched-chain amino acid ABC transporter permease [K01998]
C3B78_05680: ABC transporter ATP-binding protein [K01995]
C3B78_05675: ABC transporter ATP-binding protein [K01996]
C3B78_05895: long-chain fatty acid--CoA ligase [K01897; EC 6.2.1.3]
C3B78_07360: long-chain fatty acid--CoA ligase [K01897; EC 6.2.1.3]
C3B78_16590: Crp/Fnr family transcriptional regulator [K10914]
ribA (C3B78_07990): GTP cyclohydrolase II [K01497; EC 3.5.4.25]
ribD (C3B78_07975): bifunctional diaminohydroxyphosphoribosylaminopyrimidine deaminase/5-amino-6-(5-phosphoribosylamino)uracil reductase RibD [K11752; EC 3.5.4.26, 1.1.1.193]
C3B78_06400: hypothetical protein [K09936]
C3B78_13575: ABC transporter substrate-binding protein [K15580]
C3B78_13570: ABC transporter permease [K15581]
C3B78_13565: peptide ABC transporter permease [K15582]
C3B78_13560: ABC transporter ATP-binding protein [K10823, K15583]
C3B78_09380: peptide ABC transporter [K02035]
C3B78_09425: ABC transporter substrate-binding protein [K02035]
C3B78_12300: ABC transporter substrate-binding protein [K02035]
C3B78_13135: peptide ABC transporter substrate-binding protein [K02035]
C3B78_09375: ABC transporter permease [K02033]
C3B78_09420: ABC transporter permease [K02033]
C3B78_13130: peptide ABC transporter permease [K02033]
C3B78_09370: ABC transporter permease [K02034]
C3B78_09415: ABC transporter permease [K02034]
C3B78_13125: peptide ABC transporter permease [K02034]
C3B78_09365: ABC transporter ATP-binding protein [K02031]
C3B78_09410: ABC transporter ATP-binding protein [K02031]
C3B78_13120: glutathione ABC transporter ATP-binding protein [K02031]
C3B78_19570: membrane protein insertase YidC [K03217]
C3B78_14345: preprotein translocase subunit SecE [K03073]
C3B78_09840: preprotein translocase subunit SecG [K03075]
C3B78_14160: preprotein translocase subunit SecY [K03076]
yajC (C3B78_10855): preprotein translocase subunit YajC [K03210]
C3B78_13045: preprotein translocase subunit SecA [K03070; EC 7.4.2.8]
C3B78_12060: signal recognition particle-docking protein FtsY [K03110]
C3B78_12035: signal recognition particle protein [K03106; EC 3.6.5.4]
